One subsystem of model_An gapfilled from CarveMe reactions (pramotec/GSMN_chlamy), a genome-scale metabolic model of an organism or community that the file does not name: 92 reactions.
The model file names no subsystems; reactions are grouped by the subsystem or pathway that their identifiers have in BiGG, VMH, KEGG or MetaCyc, so a group may be only a fragment of its pathway.

- AMP + ATP <-> 2 ADP in the cytosol. Adenylate kinase (EC 2.7.4.3), no gene assigned.
- AMP + GTP <-> ADP + GDP in the cytosol. Adentylate kinase (GTP) (EC 2.7.4.10, 2.7.4.4), no gene assigned.
- ATP -> cAMP + Diphosphate in the cytosol. Adenylate cyclase (EC 4.6.1.1), no gene assigned.
- cAMP + H2O -> AMP + H+ in the cytosol. 3',5'-cyclic-nucleotide phosphodiesterase (EC 3.1.4.17, 3.1.4.53), no gene assigned.
- ADPribose + H2O -> AMP + 2 H+ + alpha-D-Ribose 5-phosphate in the cytosol. ADPribose diphosphatase (EC 3.6.1.13), no gene assigned.
- AMP + H2O -> Adenine + alpha-D-Ribose 5-phosphate in the cytosol. AMP nucleosidase (EC 3.2.2.4), no gene assigned.
- Adenine + H2O + H+ -> Hypoxanthine + Ammonium in the cytosol. Adenine deaminase (EC 3.5.4.2), no gene assigned.
- H2O + Hypoxanthine + NAD+ -> H+ + NADH + Xanthine in the cytosol. Hypoxanthine dehydrogenase (EC 1.17.1.4), no gene assigned.
- Phosphate + Xanthosine <-> alpha-D-Ribose 1-phosphate + Xanthine in the cytosol. Purine-nucleoside phosphorylase (Xanthosine) (EC 2.4.2.-, 2.4.2.1), no gene assigned.
- Adenosine + Phosphate <-> Adenine + alpha-D-Ribose 1-phosphate in the cytosol. Purine-nucleoside phosphorylase (Adenosine) (EC 2.4.2.1), no gene assigned.
- Adenine + 5-Phospho-alpha-D-ribose 1-diphosphate -> AMP + Diphosphate in the cytosol. Adenine phosphoribosyltransferase (EC 2.4.2.7, 2.4.2.8), no gene assigned.
- Guanosine + Phosphate <-> Guanine + alpha-D-Ribose 1-phosphate in the cytosol. Purine-nucleoside phosphorylase (Guanosine) (EC 2.4.2.1, 2.4.2.15), no gene assigned.
- Guanine + H2O + 2 H+ -> Ammonium + Xanthine in the cytosol. guanine deaminase (EC 3.5.4.3), no gene assigned.
- 5-Phospho-alpha-D-ribose 1-diphosphate + Xanthine -> Diphosphate + Xanthosine 5'-phosphate in the cytosol. Xanthine phosphoribosyltransferase (EC 2.4.2.22, 2.4.2.8), no gene assigned.
- H2O + Xanthosine 5'-phosphate -> Phosphate + Xanthosine in the cytosol. 5'-nucleotidase (XMP) (EC 3.1.3.5), no gene assigned.
- Guanine + 5-Phospho-alpha-D-ribose 1-diphosphate -> GMP + Diphosphate in the cytosol. Guanine phosphoribosyltransferase (EC 2.4.2.22, 2.4.2.7, 2.4.2.8), no gene assigned.
- ATP + GMP <-> ADP + GDP in the cytosol. Guanylate kinase (GMP:ATP) (EC 2.7.4.8), no gene assigned.
- GMP + H2O -> Guanosine + Phosphate in the cytosol. 5'-nucleotidase (GMP) (EC 3.1.3.5), no gene assigned.
- Inosine + Phosphate <-> Hypoxanthine + alpha-D-Ribose 1-phosphate in the cytosol. Purine-nucleoside phosphorylase (Inosine) (EC 2.4.2.1, 2.4.2.15), no gene assigned.
- Hypoxanthine + 5-Phospho-alpha-D-ribose 1-diphosphate -> IMP + Diphosphate in the cytosol. Hypoxanthine phosphoribosyltransferase (Hypoxanthine) (EC 2.4.2.8), no gene assigned.
- H2O + IMP -> Inosine + Phosphate in the cytosol. 5'-nucleotidase (IMP) (EC 3.1.3.5, 3.1.3.99), no gene assigned.
- ATP + H2O + H+ -> ITP + Ammonium in the cytosol. ATP amine hydrolysis (spontaneous) (EC 3.5.4.17, 3.5.4.18), no gene assigned.
- AMP + ITP <-> ADP + IDP in the cytosol. Adentylate kinase (ITP), no gene assigned.
- H2O + ITP -> H+ + IDP + Phosphate in the cytosol. Nucleoside-triphosphatase (ITP) (EC 3.6.1, 3.6.1.5), no gene assigned.
- H2O + ITP -> H+ + IMP + Diphosphate in the cytosol. Nucleoside triphosphate pyrophosphorylase (itp) (EC 3.6.1.-, 3.6.1.8, 3.6.1.9), no gene assigned.
- Cytosine + H2O + H+ -> Ammonium + Uracil in the cytosol. Cytosine deaminase (EC 3.5.4.1), no gene assigned.
- 5,6-dihydrouracil + NAD+ <-> H+ + NADH + Uracil in the cytosol. Dihydrouracil dehydrogenase (NAD) (EC 1.3.1.1), no gene assigned.
- 5-Phospho-alpha-D-ribose 1-diphosphate + Uracil -> Diphosphate + UMP in the cytosol. Uracil phosphoribosyltransferase (EC 2.4.2.9), no gene assigned.
- ATP + UMP -> ADP + UDP in the cytosol. UMP kinase (EC 2.7.4.14, 2.7.4.22, 2.7.4.4), no gene assigned.
- H2O + UMP -> Phosphate + Uridine in the cytosol. 5'-nucleotidase (UMP) (EC 3.1.3.5), no gene assigned.
- ATP + Uridine -> ADP + H+ + UMP in the cytosol. Uridine kinase  ATPUridine (EC 2.7.1.213, 2.7.1.48), no gene assigned.
- GTP + Uridine -> GDP + H+ + UMP in the cytosol. Uridine kinase (GTP:Uridine) (EC 2.7.1.48), no gene assigned.
- ATP + CMP <-> ADP + CDP in the cytosol. Cytidylate kinase (CMP) (EC 2.7.4.14, 2.7.4.25), no gene assigned.
- CDP + H2O -> CMP + H+ + Phosphate in the cytosol. CDP phosphohydrolase (EC 3.6.1.5, 3.6.1.6), no gene assigned.
- ATP + CDP <-> ADP + CTP in the cytosol. Nucleoside-diphosphate kinase (ATP:CDP) (EC 2.7.4.6), no gene assigned.
- CTP + H2O -> CDP + H+ + Phosphate in the cytosol. Nucleoside-triphosphatase (CTP) (EC 3.6.1.15, 3.6.1.5), no gene assigned.
- CDP + H+ + Phosphoenolpyruvate -> CTP + Pyruvate in the cytosol. Pyruvate kinase(4) (EC 2.7.1.40), no gene assigned.
- CTP + H2O -> CMP + H+ + Diphosphate in the cytosol. Nucleoside triphosphate pyrophosphorylase (ctp) (EC 3.6.1.65, 3.6.1.8, 3.6.1.9), no gene assigned.
- CTP + Reduced thioredoxin -> dCTP + H2O + Oxidized thioredoxin in the cytosol. Ribonucleoside triphosphate reductase  CTP (EC 1.17.4.2), no gene assigned.
- ATP + dCDP <-> ADP + dCTP in the cytosol. Nucleoside-diphosphate kinase (ATP:dCDP) (EC 2.7.4.6), no gene assigned.
- dCTP + H2O -> dCMP + H+ + Diphosphate in the cytosol. Nucleoside triphosphate pyrophosphorylase (dctp) (EC 3.6.1.12, 3.6.1.65, 3.6.1.9), no gene assigned.
- ATP + dCMP <-> ADP + dCDP in the cytosol. Cytidylate kinase (dCMP) (EC 2.7.4.13, 2.7.4.14, 2.7.4.25), no gene assigned.
- dCMP + H2O -> Deoxycytidine + Phosphate in the cytosol. 5'-nucleotidase (dCMP) (EC 3.1.3.5, 3.1.3.89), no gene assigned.
- Deoxycytidine + H2O + H+ -> Deoxyuridine + Ammonium in the cytosol. Deoxycytidine deaminase (EC 3.5.4.5), no gene assigned.
- ATP + Deoxyuridine -> ADP + dUMP + H+ in the cytosol. ATP:deoxyuridine 5'-phosphotransferase (EC 2.7.1.145, 2.7.1.21), no gene assigned.
- ATP + dUMP -> ADP + dUDP in the cytosol. dTMP kinase (EC 2.7.4.12, 2.7.4.13, 2.7.4.9), no gene assigned.
- ATP + dUDP <-> ADP + dUTP in the cytosol. Nucleoside-diphosphate kinase (ATP:dUDP) (EC 2.7.4.6), no gene assigned.
- dUTP + H2O -> dUMP + H+ + Diphosphate in the cytosol. DUTP diphosphatase (EC 3.6.1.-, 3.6.1.23, 3.6.1.9), no gene assigned.
- dUMP + H2O -> Deoxyuridine + Phosphate in the cytosol. 2'-Deoxyuridine 5'-monophosphate phosphohydrolase (EC 3.1.3.5, 3.1.3.89), no gene assigned.
- dUMP + 5,10-Methylenetetrahydrofolate -> 7,8-Dihydrofolate + dTMP in the cytosol. Thymidylate synthase (EC 2.1.1.45), no gene assigned.
- dTMP + H2O -> Phosphate + Thymidine in the cytosol. 5'-nucleotidase (dTMP) (EC 3.1.3.35, 3.1.3.5, 3.1.3.89), no gene assigned.
- ATP + Thymidine -> ADP + dTMP + H+ in the cytosol. ATP:thymidine 5'-phosphotransferase (EC 2.7.1.145, 2.7.1.21), no gene assigned.
- ATP + dUMP <-> ADP + dUDP in the cytosol. Uridylate kinase (dUMP) (EC 2.7.4.13, 2.7.4.4, 2.7.4.9), no gene assigned.
- CDP + Reduced thioredoxin -> dCDP + H2O + Oxidized thioredoxin in the cytosol. Ribonucleoside-diphosphate reductase (CDP) (EC 1.17.4.1), no gene assigned.
- GTP + H2O + H+ -> Ammonium + XTP in the cytosol. GTP amine hydrolysis (spontaneous), no gene assigned.
- H2O + XTP -> H+ + Diphosphate + Xanthosine 5'-phosphate in the cytosol. Nucleoside triphosphate pyrophosphorylase (xtp) (EC 3.6.1.-, 3.6.1.66), no gene assigned.
- GTP -> 3',5'-Cyclic GMP + Diphosphate in the cytosol. Guanylate cyclase (EC 4.6.1.1, 4.6.1.2), no gene assigned.
- 3',5'-Cyclic GMP + H2O -> GMP + H+ in the cytosol. 3',5'-cyclic-nucleotide phosphodiesterase (EC 3.1.4.17, 3.1.4.35), no gene assigned.
- GDP + H2O -> GMP + H+ + Phosphate in the cytosol. Nucleoside diphosphatase  GDP (EC 3.6.1.42, 3.6.1.5, 3.6.1.6), no gene assigned.
- H2O + UDP -> H+ + Phosphate + UMP in the cytosol. Nucleoside diphosphatase  UDP (EC 3.1.3.2, 3.6.1.5, 3.6.1.6), no gene assigned.
- ATP + GDP <-> ADP + GTP in the cytosol. Nucleoside-diphosphate kinase (ATP:GDP) (EC 2.7.4.6), no gene assigned.
- ATP + UDP <-> ADP + UTP in the cytosol. Nucleoside-diphosphate kinase (ATP:UDP) (EC 2.7.4.6), no gene assigned.
- H2O + UTP -> H+ + Diphosphate + UMP in the cytosol. Nucleoside triphosphate pyrophosphorylase (utp) (EC 3.6.1.8, 3.6.1.9), no gene assigned.
- Reduced thioredoxin + UTP -> dUTP + H2O + Oxidized thioredoxin in the cytosol. Ribonucleoside triphosphate reductase  UTP (EC 1.17.4.2), no gene assigned.
- ATP + dTDP <-> ADP + dTTP in the cytosol. Nucleoside-diphosphate kinase (ATP:dTDP) (EC 2.7.4.6), no gene assigned.
- dTTP + H2O -> dTMP + H+ + Diphosphate in the cytosol. Nucleoside triphosphate pyrophosphorylase (dttp) (EC 3.6.1.19, 3.6.1.9), no gene assigned.
- ATP + H+ + Nicotinate D-ribonucleotide <-> Deamino-NAD+ + Diphosphate in the cytosol. Nicotinate-nucleotide adenylyltransferase (EC 2.7.7.1, 2.7.7.18), no gene assigned.
- CMP + H2O -> Cytidine + Phosphate in the cytosol. 5'-nucleotidase (CMP) (EC 3.1.3.5, 3.1.3.91), no gene assigned.
- Cytidine + H2O + H+ -> Ammonium + Uridine in the cytosol. Cytidine deaminase (EC 3.5.4.5), no gene assigned.
- ATP + Cytidine -> ADP + CMP + H+ in the cytosol. ATP:cytidine 5'-phosphotransferase (EC 2.7.1.213, 2.7.1.48), no gene assigned.
- Cytidine + GTP -> CMP + GDP + H+ in the cytosol. Cytidine kinase (GTP) (EC 2.7.1.213, 2.7.1.48), no gene assigned.
- AMP + H2O -> Adenosine + Phosphate in the cytosol. 5'-nucleotidase (AMP) (EC 3.1.3.5), no gene assigned.
- Adenosine + H2O + H+ -> Inosine + Ammonium in the cytosol. Adenosine deaminase (EC 3.5.4.4), no gene assigned.
- Adenosine + ATP -> ADP + AMP + H+ in the cytosol. Adenosine kinase (EC 2.7.1.20, 2.7.1.74), no gene assigned.
- GTP + H2O -> GDP + H+ + Phosphate in the cytosol. Nucleoside-triphosphatase (GTP) (EC 3.6.1.15, 3.6.1.5, 3.6.5.1), no gene assigned.
- GTP + H2O -> GMP + H+ + Diphosphate in the cytosol. Nucleoside triphosphate pyrophosphorylase (gtp) (EC 3.6.1.-, 3.6.1.8, 3.6.1.9), no gene assigned.
- H+ + Phosphoenolpyruvate + UDP -> Pyruvate + UTP in the cytosol. Pyruvate kinase(2) (EC 2.7.1.40), no gene assigned.
- GDP + H+ + Phosphoenolpyruvate -> GTP + Pyruvate in the cytosol. Pyruvate kinase(3) (EC 2.7.1.40), no gene assigned.
- ADP + Reduced thioredoxin -> dADP + H2O + Oxidized thioredoxin in the cytosol. Ribonucleoside-diphosphate reductase (ADP) (EC 1.17.4.1), no gene assigned.
- ATP + dAMP <-> ADP + dADP in the cytosol. Deoxyadenylate kinase (EC 2.7.4.11, 2.7.4.13, 2.7.4.3), no gene assigned.
- ATP + dADP <-> ADP + dATP in the cytosol. Nucleoside-diphosphate kinase (ATP:dADP) (EC 2.7.4.6), no gene assigned.
- dATP + H2O -> dAMP + H+ + Diphosphate in the cytosol. Nucleoside triphosphate pyrophosphorylase (datp) (EC 3.6.1.19, 3.6.1.9), no gene assigned.
- dAMP + H2O -> Deoxyadenosine + Phosphate in the cytosol. 5'-nucleotidase (dAMP) (EC 3.1.3.5, 3.1.3.89), no gene assigned.
- Deoxyadenosine + H2O + H+ -> Deoxyinosine + Ammonium in the cytosol. Deoxyadenosine deaminase (EC 3.5.4.4), no gene assigned.
- GDP + Reduced thioredoxin -> dGDP + H2O + Oxidized thioredoxin in the cytosol. Ribonucleoside-diphosphate reductase (GDP) (EC 1.17.4.1), no gene assigned.
- ATP + dGMP <-> ADP + dGDP in the cytosol. Deoxyguanylate kinase (dGMP:ATP) (EC 2.7.4.12, 2.7.4.13, 2.7.4.8), no gene assigned.
- ATP + dGDP <-> ADP + dGTP in the cytosol. Nucleoside-diphosphate kinase (ATP:dGDP) (EC 2.7.4.6), no gene assigned.
- dGTP + H2O -> dGMP + H+ + Diphosphate in the cytosol. Nucleoside triphosphate pyrophosphorylase (dgtp) (EC 3.6.1.-, 3.6.1.19, 3.6.1.9), no gene assigned.
- dGMP + H2O -> Deoxyguanosine + Phosphate in the cytosol. 5'-nucleotidase (dGMP) (EC 3.1.3.5, 3.1.3.89), no gene assigned.
- Reduced thioredoxin + UDP -> dUDP + H2O + Oxidized thioredoxin in the cytosol. Ribonucleoside-diphosphate reductase (UDP) (EC 1.17.4.1), no gene assigned.
- ATP + Reduced thioredoxin -> dATP + H2O + Oxidized thioredoxin in the cytosol. Ribonucleoside triphosphate reductase  ATP (EC 1.17.4.2), no gene assigned.
- GTP + Reduced thioredoxin -> dGTP + H2O + Oxidized thioredoxin in the cytosol. Ribonucleoside triphosphate reductase  GTP (EC 1.17.4.2), no gene assigned.

Subsystem: Nucleotide Salvage Pathway